Linoleic acid metabolism in Pectobacterium carotovorum subsp. carotovorum PCC21
Subsystem of Path2Models BMID000000142337, a genome-scale metabolic model of Pectobacterium carotovorum subsp. carotovorum PCC21. It holds 2 reactions and 2 genes.
The model assigns no subsystems; reactions are grouped by the KEGG pathway of their KEGG reaction, so a group may be only a fragment of its pathway. Arrows are two-way because the pipeline did not curate directions.

1. Linoleoyl-CoA,hydrogen-donor:oxygen oxidoreductase, EC 1.14.19.-, 1.14.19.3
   2 H2O + gamma-linolenate + an oxidized electron acceptor <=> AH2 + linoleate + dioxygen  (intracellular)
   Genes: PCC21_001090

2. Phosphatidylcholine 2-acylhydrolase, EC 3.1.1.4
   linoleate + 1-acylglycerophosphocholine <=> a 1,2-diacyl-sn-glycero-3-phosphocholine + H2O  (intracellular)
   Genes: PCC21_039510

Genes: PCC21_039510, PCC21_001090